2702.152 (emmamglass/Gardnerella_Pangenome): Fructose and mannose metabolism
Organism: Gardnerella vaginalis
8 reactions and 8 genes.
The model file names no subsystems; reactions are grouped by the subsystem or pathway that their identifiers have in BiGG, VMH, KEGG or MetaCyc, so a group may be only a fragment of its pathway.
Identifiers like gvh:HMPREF9231_0870 are KEGG genes, often of other species, which seem to stand in for this genome's matching genes.

reaction | equation | compartment | EC | gene rule | PMID
L-Fuconate hydro-lyase | L-Fuconate → 2-Dehydro-3-deoxy-L-fuconate + H2O | cytosol | 4.2.1.68 | gvh:HMPREF9231_0870 | -
alpha-D-Glucose aldose-ketose-isomerase | ALPHA-D-GLUCOSE ⇌ D-Fructose | cytosol | 5.3.1.5 | bad:BAD_0422 | -
ATP:D-fructose 6-phosphotransferase | ATP + D-Fructose ⇌ ADP + H+ + 6-O-phosphonato-beta-D-fructofuranose | cytosol | 2.7.1.1, 2.7.1.4 | gvh:HMPREF9231_0350 | -
D-Mannose 6-phosphate 1,6-phosphomutase | D-Mannose1-phosphate ⇌ D-mannose-6-phosphate | cytosol | 5.4.2.8 | hea:HL652_03140 | -
D-Fructose 1-phosphate D-glyceraldehyde-3-phosphate-lyase | D-fructose-1-phosphate ⇌ D-Glyceraldehyde + Glycerone-phosphate | cytosol | 4.1.2.13 | gvg:HMPREF0421_20056 | -
L-Fuculose-1-Phosphate Lactaldehyde-Lyase | L-Fuculose1-phosphate ⇌ Glycerone-phosphate + L-Lactaldehyde | cytosol | 4.1.2.17 | rpne:NCTC8284_00979 | -
Mannose-1-Phosphate Guanylyltransferase | GTP + D-Mannose1-phosphate → GDP-mannose + PPi | cytosol | 2.7.7.13 | ful:C4N20_04100 | -
L-fucose:NAD+ 1-oxidoreductase | L-Fucose + NAD ⇌ L-Fucono-1,5-lactone + NADH + H+ | cytosol | 1.1.1.122 | gvg:HMPREF0421_20694 | -

Genes: gvh:HMPREF9231_0870, bad:BAD_0422, hea:HL652_03140, gvg:HMPREF0421_20056, gvh:HMPREF9231_0350, ful:C4N20_04100, rpne:NCTC8284_00979, gvg:HMPREF0421_20694